Methanospirillum_hungatei_JF-1 (thepanlab/ProStoichiometric): Methylglyoxal Metabolism
Organism: Methanospirillum hungatei
4 reactions and 3 genes.
The model file names no subsystems; reactions are grouped by the subsystem or pathway that their identifiers have in BiGG, VMH, KEGG or MetaCyc, so a group may be only a fragment of its pathway.

- Aminoacetone + H2O + O2 → Hydrogen peroxide + Methylglyoxal + Ammonium in the cytosol. Aminoacetone:oxygen oxidoreductase(deaminating)(flavin-containing) (EC 1.4.3.21, 1.4.3.4, 1.4.3.6), no gene assigned.
- H+ + Methylglyoxal + Nicotinamide adenine dinucleotide phosphate - reduced → Acetol cytosol + Nicotinamide adenine dinucleotide phosphate in the cytosol. Aldose reductase (methylglyoxal) (EC 1.1.1.-), encoded by WP_011449329.1 or WP_011449330.1.
- H2O + (R)-S-Lactoylglutathione → Reduced glutathione + H+ + D-Lactate in the cytosol. Hydroxyacylglutathione hydrolase (EC 3.1.2.6), encoded by WP_011449449.1.
- Dihydroxyacetone phosphate → Methylglyoxal + Phosphate in the cytosol. Methylglyoxal synthase (EC 4.2.3.3), spontaneous (no gene).

Genes: WP_011449329.1, WP_011449330.1, WP_011449449.1